AGORA2 Staphylococcus epidermidis NIHLM095: Glycolysis/gluconeogenesis
Organism: Staphylococcus epidermidis NIHLM095
29 reactions and 52 genes.

1. alcohol dehydrogenase (ethanol), EC 1.1.1.1, 1.1.1.71
   Ethanol + NAD+ <-> Acetaldehyde + H+ + NADH  (cytosol)
   Genes: (HMPREF9995_RS02810 or HMPREF9995_RS07215 or WP_002494155.1 or WP_002493282.1) or (WP_002493282.1 or HMPREF9995_RS07215 or WP_002494155.1 or HMPREF9995_RS02810)

2. Aldehyde Dehydrogenase (Acetaldehyde, NAD), EC 1.2.1.3, 1.2.1.5
   Acetaldehyde + H2O + NAD+ -> Acetate + 2 H+ + NADH  (cytosol)
   Genes: HMPREF9995_RS09365 or WP_001831598.1 or WP_002474841.1 or WP_002494223.1 or WP_002468098.1 or HMPREF9995_RS10855

3. Acetyl Coenzyme A Synthetase, EC 6.2.1.1
   Acetate + ATP + CoA -> Acetyl-CoA + AMP + Diphosphate  (cytosol)

4. pyruvate dehydrogenase (dihydrolipoamide) reversible, EC 2.3.1.12
   S-Acetyldihydrolipoamide + CoA <-> Acetyl-CoA + dihydrolipoamide  (cytosol)
   Genes: HMPREF9995_RS06635 or HMPREF9995_RS08760

5. pyruvate dehydrogenase (dihydrolipoamide dehydrogenase), EC 1.8.1.4
   dihydrolipoamide + NAD+ -> H+ + lipoamide + NADH  (cytosol)
   Genes: HMPREF9995_RS03905 or WP_002493909.1 or HMPREF9995_RS06630 or HMPREF9995_RS08745 or HMPREF9995_RS07165

6. aldehyde dehydrogenase D glyceraldehyde NAD
   D-Glyceraldehyde + H2O + NAD+ -> D-glycerate + 2 H+ + NADH  (cytosol)
   Genes: HMPREF9995_RS09365 or WP_001831598.1 or WP_002474841.1 or WP_002494223.1 or WP_002468098.1 or HMPREF9995_RS10855

7. Enolase, EC 4.2.1.11
   D-Glycerate 2-phosphate <-> H2O + Phosphoenolpyruvate  (cytosol)
   Genes: 979199.3.517_3.peg

8. Pyruvate Kinase, EC 2.7.1.40
   ADP + H+ + Phosphoenolpyruvate -> ATP + Pyruvate  (cytosol)
   Genes: 979199.3.1528_36.peg

9. L-Lactate Dehydrogenase, EC 1.1.1.27
   L-lactate + NAD+ <-> H+ + NADH + Pyruvate  (cytosol)
   Genes: (EQW00_RS01975 or HMPREF9995_RS06360) or (HMPREF9995_RS06360 or EQW00_RS01975)

10. Pyruvate,phosphate dikinase., EC 2.7.9.1
   ATP + phosphate + Pyruvate -> AMP + H+ + Phosphoenolpyruvate + Diphosphate  (cytosol)
   Genes: HMPREF9995_RS06295 or WP_002493813.1

11. fructose-1-phosphate kinase, EC 2.7.1.56
   ATP + D-Fructose 1-phosphate -> ADP + D-Fructose 1,6-bisphosphate + H+  (cytosol)
   Genes: (WP_002493520.1 or HMPREF9995_RS02950) and (WP_002474084.1 or HMPREF9995_RS10005)

12. Fructose-Bisphosphate Aldolase, EC 4.1.2.13
   D-Fructose 1,6-bisphosphate <-> Dihydroxyacetone phosphate + Glyceraldehyde 3-phosphate  (cytosol)
   Genes: 979199.3.1277_4.peg or 979199.3.2204_5.peg

13. Triose-Phosphate Isomerase, EC 5.3.1.1
   Dihydroxyacetone phosphate <-> Glyceraldehyde 3-phosphate  (cytosol)
   Genes: 979199.3.519_45.peg

14. Glyceraldehyde-3-Phosphate Dehydrogenase, EC 1.2.1.12, 1.2.1.59
   Glyceraldehyde 3-phosphate + NAD+ + phosphate <-> 3-Phospho-D-glyceroyl phosphate + H+ + NADH  (cytosol)

15. Acylphosphatase, EC 3.6.1.7
   3-Phospho-D-glyceroyl phosphate + H2O -> 3-Phospho-D-glycerate + H+ + phosphate  (cytosol)
   Genes: HMPREF9995_RS04435

16. Phosphoglycerate Kinase, EC 2.7.2.3
   3-Phospho-D-glycerate + ATP <-> 3-Phospho-D-glyceroyl phosphate + ADP  (cytosol)
   Genes: 979199.3.520_30.peg

17. Diphosphoglyceromutase, EC 5.4.2.4
   3-Phospho-D-glyceroyl phosphate <-> 2,3-bisphosphonato-D-glycerate(5-) + H+  (cytosol)
   Genes: HMPREF9995_RS00550

18. D-Glyceraldehyde-3-phosphate:NADP+ oxidoreductase(phosphorylating), EC 1.2.1.13, 1.2.1.59
   Glyceraldehyde 3-phosphate + NADP+ + phosphate <-> 3-Phospho-D-glyceroyl phosphate + H+ + NADPH  (cytosol)
   Genes: 979199.3.1516_15.peg or 979199.3.1904_12.peg

19. Phosphoglycerate Mutase, EC 5.4.2.1, 5.4.2.11, 5.4.2.12
   D-Glycerate 2-phosphate <-> 3-Phospho-D-glycerate  (cytosol)
   Genes: 979199.3.159_33.peg or 979199.3.518_34.peg

20. Fructose-Bisphosphatase, EC 3.1.3.11
   D-Fructose 1,6-bisphosphate + H2O -> D-Fructose 6-phosphate + phosphate  (cytosol)
   Genes: 979199.3.91_9.peg

21. beta-D-Glucose 6-phosphate ketol-isomerase, EC 5.3.1.9
   beta-D-glucose 6-phosphate <-> D-Fructose 6-phosphate  (cytosol)
   Genes: HMPREF9995_RS02075 or WP_002493443.1

22. Phosphofructokinase, EC 2.7.1.11
   ATP + D-Fructose 6-phosphate -> ADP + D-Fructose 1,6-bisphosphate + H+  (cytosol)
   Genes: 979199.3.1529_22.peg

23. Glucose-6-Phosphate Isomerase, EC 5.3.1.9
   D-Glucose 6-phosphate <-> D-Fructose 6-phosphate  (cytosol)
   Genes: 979199.3.419_27.peg

24. Hexokinase (D-Glucose:ATP), EC 2.7.1.1, 2.7.1.2
   ATP + D-glucose -> ADP + D-Glucose 6-phosphate + H+  (cytosol)
   Genes: HMPREF9995_RS03740 or WP_002473556.1

25. alpha-D-Glucose 6-phosphate ketol-isomerase, EC 5.3.1.9
   D-Glucose 6-phosphate <-> beta-D-glucose 6-phosphate  (cytosol)
   Genes: HMPREF9995_RS02075 or WP_002493443.1

26. Phosphoglucomutase, EC 5.4.2.2, 5.4.2.5, 5.4.2.8
   D-Glucose 1-phosphate <-> D-Glucose 6-phosphate  (cytosol)
   Genes: WP_002493293.1

27. ATPD-glucose 6-phosphotransferase, EC 2.7.1.1
   ATP + beta D-glucose -> ADP + beta-D-glucose 6-phosphate + H+  (cytosol)
   Genes: WP_002473556.1 or HMPREF9995_RS03740

28. 3-Phospho-D-erythronate hydro-lyase
   3-Phospho-D-erythronate <-> H2O + Phosphoenol-4-deoxy-3-tetrulosonate  (cytosol)
   Genes: menC or HMPREF9995_RS07965

29. Phosphofructokinase, EC 2.7.1.11
   ATP + D-Tagatose 6-phosphate -> ADP + H+ + D-Tagatose 1,6-biphosphate  (cytosol)
   Genes: ((WP_002493520.1 or HMPREF9995_RS02950) and (HMPREF9995_RS10005 or WP_002474084.1)) or HMPREF9995_RS07550 or (HMPREF9995_RS10385 or WP_002494182.1 or HMPREF9995_RS10390) or WP_002494271.1

Genes: HMPREF9995_RS04435, HMPREF9995_RS02810, HMPREF9995_RS07215, WP_002494155.1, WP_002493282.1, HMPREF9995_RS09365, WP_001831598.1, WP_002474841.1, WP_002494223.1, WP_002468098.1, HMPREF9995_RS10855, HMPREF9995_RS00550, 979199.3.517_3.peg, 979199.3.1277_4.peg, 979199.3.2204_5.peg, 979199.3.91_9.peg, WP_002493520.1, HMPREF9995_RS02950, WP_002474084.1, HMPREF9995_RS10005, HMPREF9995_RS02075, WP_002493443.1, 979199.3.1516_15.peg, 979199.3.1904_12.peg, HMPREF9995_RS03740, WP_002473556.1, EQW00_RS01975, HMPREF9995_RS06360, HMPREF9995_RS06635, HMPREF9995_RS08760, HMPREF9995_RS03905, WP_002493909.1, HMPREF9995_RS06630, HMPREF9995_RS08745, HMPREF9995_RS07165, menC, HMPREF9995_RS07965, 979199.3.1529_22.peg, HMPREF9995_RS07550, HMPREF9995_RS10385, WP_002494182.1, HMPREF9995_RS10390, WP_002494271.1, 979199.3.419_27.peg, 979199.3.520_30.peg, 979199.3.159_33.peg, 979199.3.518_34.peg, WP_002493293.1, HMPREF9995_RS06295, WP_002493813.1, 979199.3.1528_36.peg, 979199.3.519_45.peg